One subsystem of 682148.3 (emmamglass/bacterialvaginosis_interactions), a genome-scale metabolic model of Gardnerella vaginalis 5-1: 15 reactions and 20 genes.
The model file names no subsystems; reactions are grouped by the subsystem or pathway that their identifiers have in BiGG, VMH, KEGG or MetaCyc, so a group may be only a fragment of its pathway.
Gene identifiers with a prefix, such as sniv:SFSGTM_15350, appear to be sequence matches in KEGG and can belong to other species.

1. RXN-6182, EC 5.3.1.9
   6-O-phosphonato-alpha-D-glucopyranose <-> 6-O-phosphonato-beta-D-fructofuranose  (cytosol)
   Genes: sniv:SFSGTM_15350 or gva:HMPREF0424_0343

2. 3-PGK, EC 2.7.2.3
   3-Phosphoglycerate + ATP <-> 1,3-Bisphospho-D-glycerate + ADP  (cytosol)
   Genes: gva:HMPREF0424_0908 or dsd:GD606_04755

3. 3-phosphoglyceraldehyde dehydrogenase, EC 1.2.1.12, 1.2.1.59
   NAD + Phosphate + Glyceraldehyde3-phosphate <-> NADH + H+ + 1,3-Bisphospho-D-glycerate  (cytosol)
   Genes: gva:HMPREF0424_0471

4. Phosphoglucomutase, EC 5.4.2.2, 5.4.2.5
   Glucose-1-phosphate <-> D-glucose-6-phosphate  (cytosol)
   Genes: sll:SLITO_v1c08020 or gva:HMPREF0424_0298

5. Glucose-6-Phosphate Isomerase, EC 5.1.3.15, 5.3.1.9
   D-glucose-6-phosphate <-> beta-D-Glucose 6-phosphate  (cytosol)
   Genes: sniv:SFSGTM_15350 or gva:HMPREF0424_0343

6. Glucose-6-Phosphate Isomerase, EC 5.3.1.9
   beta-D-Glucose 6-phosphate <-> D-fructose-6-phosphate  (cytosol)
   Genes: sniv:SFSGTM_15350 or gva:HMPREF0424_0343

7. ALCOHOL-DEHYDROG-RXN, EC 1.1.1.1, 1.1.1.71
   Ethanol + NAD <-> NADH + H+ + Acetaldehyde  (cytosol)
   Genes: gva:HMPREF0424_0254

8. (S)-Lactate:NAD+ oxidoreductase, EC 1.1.1.27
   L-Lactate + NAD <-> NADH + Pyruvate + H+  (cytosol)
   Genes: gva:HMPREF0424_0663

9. ATP:pyruvate 2-O-phosphotransferase, EC 2.7.1.40
   ADP + Phosphoenolpyruvate + H+ <-> ATP + Pyruvate  (cytosol)
   Genes: gva:HMPREF0424_0607

10. pyruvate dehydrogenase E1 component alpha subunit, EC 1.2.4.1, 2.2.1.6, 4.1.1.1
   Pyruvate + TPP + H+ -> CO2 + 2-Hydroxyethyl-ThPP  (cytosol)
   Genes: gva:HMPREF0424_1043

11. Alpha-D-Glucose-1-Phosphate Phosphohydrolase, EC 3.1.3.10
   H2O + Glucose-1-phosphate -> Phosphate + ALPHA-D-GLUCOSE  (cytosol)
   Genes: gvh:HMPREF9231_1023

12. 2-Phospho-D-glycerate 2,3-phosphomutase, EC 5.4.2.1, 5.4.2.11, 5.4.2.12
   3-Phosphoglycerate <-> 2-Phospho-D-glycerate  (cytosol)
   Genes: bths:CNY62_11350 or mib:UY43_C0001G0586 or gvg:HMPREF0421_20538 or bcho:BcFMB_06125

13. 14-3-2-protein, EC 4.2.1.11
   2-Phospho-D-glycerate <-> H2O + Phosphoenolpyruvate  (cytosol)
   Genes: gva:HMPREF0424_0662

14. 1,6-Diphosphofructose aldolase, EC 4.1.2.13
   1,6-di-O-phosphonato-beta-D-fructofuranose <-> Glycerone-phosphate + Glyceraldehyde3-phosphate  (cytosol)
   Genes: gva:HMPREF0424_0114

15. Triosephosphate Isomerase, EC 5.3.1.1
   Glyceraldehyde3-phosphate <-> Glycerone-phosphate  (cytosol)
   Genes: gva:HMPREF0424_0907 or tgy:X802_05030

Subsystem: Glycolysis / Gluconeogenesis